One subsystem of Lactobacillus casei A2-362 (Tjmoutinho/Lactobacillus), a genome-scale metabolic model of Lacticaseibacillus casei: 3 reactions and 2 genes.
The model file names no subsystems; reactions are grouped by the subsystem or pathway that their identifiers have in BiGG, VMH, KEGG or MetaCyc, so a group may be only a fragment of its pathway.

reaction | equation | compartment | EC | gene rule | PMID
(S)-malate hydro-lyase (fumarate-forming) | L-Malate <=> H2O + Fumarate | cytosol | 4.2.1.2 | 1051653_._3_._peg_._2591 | -
3-Carboxy-1-hydroxypropyl-ThPP:lipoamde | Lipoamide + 3-Carboxy-1-hydroxypropyl-ThPP <=> TPP + S-Succinyldihydrolipoamide | cytosol | 1.2.4.2 | 1051653_._3_._peg_._504 | -
2-Oxoglutarate:Thiamin diphosphate 2-oxidoreductase(decarboxylating | 2-Oxoglutarate + TPP + H+ => CO2 + 3-Carboxy-1-hydroxypropyl-ThPP | cytosol | 1.2.4.2 | 1051653_._3_._peg_._504 | -

Subsystem: Citrate cycle (TCA cycle)